KBase model GCF_000764535.1: Cysteine and methionine metabolism
Organism: Sphingomonas taxi
16 reactions and 21 genes.
The model file names no subsystems; reactions are grouped by the subsystem or pathway that their identifiers have in BiGG, VMH, KEGG or MetaCyc, so a group may be only a fragment of its pathway.

1. acetyl-CoA:L-serine O-acetyltransferase, EC 2.3.1.30
   Acetyl-CoA + L-Serine → CoA + O-Acetyl-L-serine  (cytosol)
   Genes: MC45_RS02490 and MC45_RS13540 and MC45_RS00260 and MC45_RS12045
   KEGG R00586

2. O3-acetyl-L-serine:hydrogen-sulfide 2-amino-2-carboxyethyltransferase, EC 2.5.1.47, 2.5.1.65
   H2S + O-Acetyl-L-serine → Acetate + L-Cysteine  (cytosol)
   Genes: (MC45_RS02455 and MC45_RS09305) or MC45_RS14920
   KEGG R00897

3. O-Acetyl-L-homoserine succinate-lyase (adding cysteine), EC 2.5.1.48
   L-Cysteine + O-Acetyl-L-homoserine ⇌ Acetate + H+ + Cystathionine  (cytosol)
   Genes: MC45_RS15055
   KEGG R03217

4. L-Cysteine hydrogen-sulfide-lyase (deaminating; pyruvate-forming), EC 4.1.99.1, 4.4.1.1, 4.4.1.28
   H2O + L-Cysteine → NH3 + Pyruvate + H+ + H2S  (cytosol)
   Genes: MC45_RS08435
   KEGG R00782

5. O4-succinyl-L-homoserine:hydrogen sulfide S-(3-amino-3-carboxypropyl)transferase, EC 2.5.1.-, 2.5.1.48
   H2S + O-Succinyl-L-homoserine → Succinate + Homocysteine  (cytosol)
   Genes: MC45_RS10015 and MC45_RS02570
   KEGG R01288

6. 5-Methyltetrahydrofolate:L-homocysteine S-methyltransferase, EC 2.1.1.13
   Homocysteine + 5-Methyltetrahydrofolate ⇌ L-Methionine + Tetrahydrofolate  (cytosol)
   Genes: MC45_RS11460 and MC45_RS11450
   KEGG R00946

7. ATP:L-methionine S-adenosyltransferase, EC 2.5.1.6
   H2O + ATP + L-Methionine → Phosphate + PPi + S-Adenosyl-L-methionine + H+  (cytosol)
   Genes: MC45_RS09495
   KEGG R00177

8. S-adenosyl-L-methionine carboxy-lyase [(5-deoxy-5-adenosyl)(3-aminopropyl)methylsulfonium-forming], EC 4.1.1.50
   S-Adenosyl-L-methionine + H+ → CO2 + S-Adenosylmethioninamine  (cytosol)
   KEGG R00178

9. S-Adenosylmethioninamine:putrescine 3-aminopropyltransferase, EC 2.5.1.16
   Putrescine + S-Adenosylmethioninamine → H+ + 5-Methylthioadenosine + Spermidine  (cytosol)
   Genes: MC45_RS04035
   KEGG R01920

10. S-methyl-5'-thioadenosine:phosphate S-methyl-5-thio-alpha-D-ribosyl-transferase, EC 2.4.2.28
   Phosphate + 5-Methylthioadenosine ⇌ Adenine + methylthioribose-1-phosphate  (cytosol)
   Genes: MC45_RS05865
   KEGG R01402

11. L-methionine:oxidized-thioredoxin S-oxidoreductase, EC 1.8.4.13, 1.8.4.14
   H2O + L-Methionine + trdox ⇌ L-Methionine S-oxide + trdrd  (cytosol)
   Genes: MC45_RS01445 and MC45_RS08055 and MC45_RS12575
   KEGG R02025

12. O-acetyl-L-homoserine acetate-lyase (L-homocysteine forming)
   H2S2O3 + O-Acetyl-L-homoserine + trdrd → Acetate + H+ + Sulfite + Homocysteine + trdox  (cytosol)
   Genes: MC45_RS10015 and MC45_RS02570
   KEGG R02026

13. S-Adenosyl-L-homocysteine hydrolase, EC 3.3.1.1
   H2O + S-Adenosyl-homocysteine ⇌ Homocysteine + Adenosine  (cytosol)
   Genes: MC45_RS04720
   KEGG R00192

14. O-acetyl-L-homoserine:hydrogen sulfide S-(3-amino-3-carboxypropyl)transferase, EC 2.5.1.49, 4.2.99.10
   H2S + O-Acetyl-L-homoserine → Acetate + Homocysteine  (cytosol)
   Genes: MC45_RS10015 and MC45_RS02570
   KEGG R01287

15. O-Succinyl-L-homoserine succinate-lyase (deaminating; 2-oxobutanoate-forming), EC 2.5.1.48, 4.3.1.-
   H2O + O-Succinyl-L-homoserine → NH3 + Succinate + H+ + 2-Oxobutyrate  (cytosol)
   Genes: MC45_RS15055
   KEGG R00999

16. Acetyl-CoA:L-homoserine O-acetyltransferase, EC 2.3.1.31
   Acetyl-CoA + L-Homoserine → CoA + O-Acetyl-L-homoserine  (cytosol)
   Genes: MC45_RS14295
   KEGG R01776

Genes: MC45_RS02490, MC45_RS13540, MC45_RS00260, MC45_RS12045, MC45_RS02455, MC45_RS09305, MC45_RS14920, MC45_RS05865, MC45_RS10015, MC45_RS02570, MC45_RS08435, MC45_RS09495, MC45_RS15055, MC45_RS01445, MC45_RS08055, MC45_RS12575, MC45_RS14295, MC45_RS11460, MC45_RS11450, MC45_RS04035, MC45_RS04720